# Microbial metabolism in diverse environments - Colwellia sp. PAMC 20917 (part 2 of 2)
KEGG pathway coz01120
Organism: Colwellia sp. PAMC 20917 (Prokaryotes > Bacteria > other Gammaproteobacteria > Colwellia)
Genes are placed on KEGG's reference pathway by orthology. The organism may not use every step.

[Further reactions]
* Glycolate <=> Glyoxylate. Glycolate + NAD+ <=> Glyoxylate + NADH + H+ (R00717, EC 1.1.1.29). Catalysed by glycerate dehydrogenase: A3Q34_07590.
* Fumarate + Acetoacetate <=> 4-Fumarylacetoacetate. Acetoacetate + Fumarate <=> 4-Fumarylacetoacetate + H2O (R01364, EC 3.7.1.2). Catalysed by fumarylacetoacetase: A3Q34_06380.
* (S)-Malate <=> Glyoxylate. (S)-Malate + CoA <=> Acetyl-CoA + H2O + Glyoxylate (R00472, EC 2.3.3.9). Catalysed by malate synthase: A3Q34_01660, A3Q34_13635.
* Pyruvate <=> Phosphoenolpyruvate. ATP + Pyruvate <=> ADP + Phosphoenolpyruvate (R00200, EC 2.7.1.40). Catalysed by pyruvate kinase: A3Q34_01385.
* Pyruvate <=> Acetyl-CoA. Pyruvate + CoA + NAD+ <=> Acetyl-CoA + CO2 + NADH + H+ (R00209, EC 1.2.1.104). Catalysed by pyruvate dehydrogenase E1 component: aceE (A3Q34_13380); dihydrolipoyl dehydrogenase: A3Q34_13390; pyruvate dehydrogenase E2 component (dihydrolipoyllysine-residue acetyltransferase): A3Q34_13385.
* Adipyl-CoA <=> 5-Carboxy-2-pentenoyl-CoA. Adipyl-CoA + FAD <=> 5-Carboxy-2-pentenoyl-CoA + FADH2 (R06943, EC 1.3.99.-). Catalysed by acyl-CoA dehydrogenase: A3Q34_17535.
* L-Glutamate <=> L-Glutamine. 2 L-Glutamate + NADP+ <=> L-Glutamine + 2-Oxoglutarate + NADPH + H+ (R00114, EC 1.4.1.13). Catalysed by glutamate synthase (NADPH) large chain: gltB; glutamate synthase (NADPH) small chain: A3Q34_11580.
* L-Glutamate <=> 2-Oxoglutarate. L-Glutamate + NAD+ + H2O <=> 2-Oxoglutarate + Ammonia + NADH + H+ (R00243, EC 1.4.1.2). Catalysed by glutamate dehydrogenase: A3Q34_17970.
* 2-Oxoglutarate <=> Succinyl-CoA. 2-Oxoglutarate + CoA + NAD+ <=> Succinyl-CoA + CO2 + NADH + H+ (R08549, EC 1.2.1.105). Catalysed by 2-oxoglutarate dehydrogenase E1 component: A3Q34_15655; dihydrolipoyl dehydrogenase: A3Q34_13390; 2-oxoglutarate dehydrogenase E2 component (dihydrolipoamide succinyltransferase): A3Q34_15660.
* L-Glutamate <=> L-Glutamyl-tRNA(Glu). tRNA(Glu) + L-Glutamate + ATP <=> L-Glutamyl-tRNA(Glu) + Diphosphate + AMP (R05578, EC 6.1.1.17). Catalysed by glutamyl-tRNA synthetase: A3Q34_02720.
* L-Glutamyl-tRNA(Glu) <=> (S)-4-Amino-5-oxopentanoate. L-Glutamyl-tRNA(Glu) + NADPH + H+ <=> (S)-4-Amino-5-oxopentanoate + tRNA(Glu) + NADP+ (R04109, EC 1.2.1.70). Catalysed by glutamyl-tRNA reductase: hemA (A3Q34_15455).
* (S)-4-Amino-5-oxopentanoate <=> 5-Aminolevulinate. 5-Aminolevulinate <=> (S)-4-Amino-5-oxopentanoate (R02272, EC 5.4.3.8). Catalysed by glutamate-1-semialdehyde 2,1-aminomutase: A3Q34_00590, A3Q34_11730.
* 5-Aminolevulinate <=> Porphobilinogen. 2 5-Aminolevulinate <=> Porphobilinogen + 2 H2O (R00036, EC 4.2.1.24). Catalysed by porphobilinogen synthase: A3Q34_10650.
* Porphobilinogen <=> Hydroxymethylbilane. 4 Porphobilinogen + H2O <=> Hydroxymethylbilane + 4 Ammonia (R00084, EC 2.5.1.61). Catalysed by hydroxymethylbilane synthase: A3Q34_10720.
* Hydroxymethylbilane <=> Uroporphyrinogen III. Hydroxymethylbilane <=> Uroporphyrinogen III + H2O (R03165, EC 4.2.1.75). Catalysed by uroporphyrinogen-III synthase: A3Q34_10715.
* Uroporphyrinogen III <=> Precorrin 2. 2 S-Adenosyl-L-methionine + Uroporphyrinogen III <=> 2 S-Adenosyl-L-homocysteine + Precorrin 2 (R03194, EC 2.1.1.107). Catalysed by uroporphyrin-III C-methyltransferase / precorrin-2 dehydrogenase / sirohydrochlorin ferrochelatase: A3Q34_08925; uroporphyrin-III C-methyltransferase: A3Q34_14755; uroporphyrin-III C-methyltransferase: A3Q34_10710.
* Precorrin 2 <=> Sirohydrochlorin. Precorrin 2 + NAD+ <=> Sirohydrochlorin + NADH + H+ (R03947, EC 1.3.1.76). Catalysed by uroporphyrin-III C-methyltransferase / precorrin-2 dehydrogenase / sirohydrochlorin ferrochelatase: A3Q34_08925.
* Isocitrate <=> Glyoxylate. Isocitrate <=> Succinate + Glyoxylate (R00479, EC 4.1.3.1). Catalysed by isocitrate/methylisocitrate lyase: A3Q34_13655.
* Isocitrate <=> 2-Oxoglutarate. Isocitrate + NAD+ <=> 2-Oxoglutarate + CO2 + NADH + H+ (R00709, EC 1.1.1.41). Catalysed by isocitrate dehydrogenase (NAD+): A3Q34_15910.
* 3-Phospho-D-glycerate <=> 3-Phosphonooxypyruvate. 3-Phospho-D-glycerate + NAD+ <=> 3-Phosphonooxypyruvate + NADH + H+ (R01513, EC 1.1.1.95). Catalysed by D-3-phosphoglycerate dehydrogenase / 2-oxoglutarate reductase: A3Q34_06290.
* D-Ribose 5-phosphate <=> 5-Phospho-alpha-D-ribose 1-diphosphate. ATP + D-Ribose 5-phosphate <=> AMP + 5-Phospho-alpha-D-ribose 1-diphosphate (R01049, EC 2.7.6.1). Catalysed by ribose-phosphate pyrophosphokinase: A3Q34_15440.
* Glutaconyl-1-CoA <=> Crotonoyl-CoA. Glutaconyl-1-CoA <=> Crotonoyl-CoA + CO2 (R03028, EC 1.3.8.6, 7.2.4.5). Catalysed by carboxybiotin decarboxylase: A3Q34_05985.
* L-Serine <=> O-Acetyl-L-serine. L-Serine + Acetyl-CoA <=> O-Acetyl-L-serine + CoA (R00586, EC 2.3.1.30). Catalysed by serine O-acetyltransferase: A3Q34_09520, A3Q34_15015.
* Hydrogen sulfide + O-Acetyl-L-serine <=> Acetate + L-Cysteine. O-Acetyl-L-serine + Hydrogen sulfide <=> L-Cysteine + Acetate (R00897, EC 2.5.1.47). Catalysed by cysteine synthase: A3Q34_02620.
* L-Serine <=> 5,10-Methylenetetrahydromethanopterin. L-Serine + 5,6,7,8-Tetrahydromethanopterin <=> 5,10-Methylenetetrahydromethanopterin + Glycine + H2O (R09099, EC 2.1.2.1). Catalysed by glycine hydroxymethyltransferase: glyA.
* 2-Phospho-D-glycerate <=> 3-Phospho-D-glycerate (R01518, EC 5.4.2.12). Catalysed by 2,3-bisphosphoglycerate-independent phosphoglycerate mutase: A3Q34_09370.
* alpha-D-Glucose 6-phosphate <=> beta-D-Fructose 6-phosphate (R02740, EC 5.3.1.9). Catalysed by glucose-6-phosphate isomerase: pgi, A3Q34_06035, A3Q34_10555, A3Q34_19295.
* 4-Maleylacetoacetate <=> 4-Fumarylacetoacetate (R03181, EC 5.2.1.2). Catalysed by maleylacetoacetate isomerase: A3Q34_03550.
* 4-Hydroxybenzoate <=> Phenol. 4-Hydroxybenzoate <=> Phenol + CO2 (R01238, EC 4.1.1.61). Catalysed by flavin prenyltransferase: A3Q34_12795.
* S-(Hydroxymethyl)glutathione <=> S-Formylglutathione. S-(Hydroxymethyl)glutathione + NAD+ <=> S-Formylglutathione + NADH + H+ (R06983, EC 1.1.1.284). Catalysed by S-(hydroxymethyl)glutathione dehydrogenase / alcohol dehydrogenase: A3Q34_05885, A3Q34_11275.
* S-Formylglutathione <=> Formate. S-Formylglutathione + H2O <=> Formate + Glutathione (R00527, EC 3.1.2.12). Catalysed by S-formylglutathione hydrolase: A3Q34_05880, A3Q34_11280.
* D-Gluconic acid <=> 2-Keto-D-gluconic acid. D-Gluconic acid + FAD <=> 2-Keto-D-gluconic acid + FADH2 (R01741, EC 1.1.99.3). Catalysed by gluconate 2-dehydrogenase gamma chain: A3Q34_11550.
* L-Aspartate 4-semialdehyde <=> (2S,4S)-4-Hydroxy-2,3,4,5-tetrahydrodipicolinate. L-Aspartate 4-semialdehyde + Pyruvate <=> (2S,4S)-4-Hydroxy-2,3,4,5-tetrahydrodipicolinate + H2O (R10147, EC 4.3.3.7). Catalysed by 4-hydroxy-tetrahydrodipicolinate synthase: A3Q34_05525, A3Q34_11620.
* Pimeloyl-CoA <=> 6-Carboxyhex-2-enoyl-CoA. Pimeloyl-CoA + NAD+ <=> 6-Carboxyhex-2-enoyl-CoA + NADH + H+ (R05311, EC 1.3.1.62). Catalysed by pimeloyl-CoA dehydrogenase large subunit: A3Q34_17530; pimeloyl-CoA dehydrogenase small subunit: A3Q34_17525.
* 3-Hydroxypimeloyl-CoA <=> 3-Oxopimeloyl-CoA. 3-Hydroxypimeloyl-CoA + NAD+ <=> 3-Oxopimeloyl-CoA + NADH + H+ (R05305, EC 1.1.1.35). Catalysed by 3-hydroxyacyl-CoA dehydrogenase / enoyl-CoA hydratase / 3-hydroxybutyryl-CoA epimerase: fadJ; 3-hydroxyacyl-CoA dehydrogenase / enoyl-CoA hydratase / 3-hydroxybutyryl-CoA epimerase / enoyl-CoA isomerase: fadB; 3-hydroxyacyl-CoA dehydrogenase: A3Q34_17570.
* 3-Oxopimeloyl-CoA <=> Glutaryl-CoA. 3-Oxopimeloyl-CoA + CoA <=> Glutaryl-CoA + Acetyl-CoA (R05586, EC 2.3.1.16). Catalysed by acetyl-CoA acyltransferase: fadA, A3Q34_14945, A3Q34_19640.
* Xanthine <=> Urate. Xanthine + NAD+ + H2O <=> Urate + NADH + H+ (R02103, EC 1.17.1.4). Catalysed by xanthine dehydrogenase small subunit: A3Q34_19165; xanthine dehydrogenase large subunit: A3Q34_19170.
* 5-Hydroxyisourate <=> 5-Hydroxy-2-oxo-4-ureido-2,5-dihydro-1H-imidazole-5-carboxylate. 5-Hydroxyisourate + H2O <=> 5-Hydroxy-2-oxo-4-ureido-2,5-dihydro-1H-imidazole-5-carboxylate (R06601, EC 3.5.2.17). Catalysed by 5-hydroxyisourate hydrolase: A3Q34_19185.
* 5-Hydroxy-2-oxo-4-ureido-2,5-dihydro-1H-imidazole-5-carboxylate <=> (S)-Allantoin. 5-Hydroxy-2-oxo-4-ureido-2,5-dihydro-1H-imidazole-5-carboxylate <=> (S)-Allantoin + CO2 (R06604, EC 4.1.1.97). Catalysed by 2-oxo-4-hydroxy-4-carboxy-5-ureidoimidazoline decarboxylase: A3Q34_19180.
* (S)-Allantoin <=> Allantoate. (S)-Allantoin + H2O <=> Allantoate (R02425, EC 3.5.2.5). Catalysed by allantoinase: A3Q34_01665.
* Urea <=> HCO3- + Ammonia. Urea + 2 H2O <=> HCO3- + 2 Ammonia (R13420, EC 3.5.1.5). Catalysed by urease subunit alpha: ureC (A3Q34_02875); urease subunit beta: ureB (A3Q34_02870); urease subunit gamma: ureA (A3Q34_02865).
* Ammonia <=> L-Glutamine. ATP + L-Glutamate + Ammonia <=> ADP + Orthophosphate + L-Glutamine (R00253, EC 6.3.1.2). Catalysed by glutamine synthetase: glnA (A3Q34_08840).
* (S)-Ureidoglycine <=> (S)-Ureidoglycolate. (S)-Ureidoglycine + H2O <=> (S)-Ureidoglycolate + Ammonia (R05554, EC 3.5.3.26). Catalysed by (S)-ureidoglycine aminohydrolase: A3Q34_01655.
* Acrylic acid <=> Acrylamide. Acrylic acid + Ammonia <=> Acrylamide + H2O (R05551, EC 3.5.1.4). Catalysed by amidase: A3Q34_05220.
* 3'-Phosphoadenylyl sulfate <=> Adenylyl sulfate. 3'-Phosphoadenylyl sulfate + H2O <=> Adenylyl sulfate + Orthophosphate (R00508, EC 3.1.3.7). Catalysed by 3'(2'), 5'-bisphosphate nucleotidase: A3Q34_08305.
* Sulfite <=> Sulfate. Sulfite + Oxygen + H2O <=> Sulfate + Hydrogen peroxide (R00533, EC 1.8.3.1). Catalysed by sulfite oxidase: A3Q34_14235.
* O-Succinyl-L-homoserine + Hydrogen sulfide <=> L-Homocysteine + Succinate (R01288, EC 2.5.1.48). Catalysed by cystathionine gamma-synthase: A3Q34_09195.
* Thiosulfate <=> Sulfite. Thiosulfate + Cyanide ion <=> Sulfite + Thiocyanate (R01931, EC 2.8.1.1). Catalysed by thiosulfate/3-mercaptopyruvate sulfurtransferase: A3Q34_08435; thiosulfate sulfurtransferase: A3Q34_09900.
* D-Glucose 1-phosphate <=> UDP-glucose. UTP + D-Glucose 1-phosphate <=> Diphosphate + UDP-glucose (R00289, EC 2.7.7.9). Catalysed by UTP--glucose-1-phosphate uridylyltransferase: A3Q34_06040.
* UDP-glucose <=> UDP-glucuronate. UDP-glucose + H2O + 2 NAD+ <=> UDP-glucuronate + 2 NADH + 2 H+ (R00286, EC 1.1.1.22). Catalysed by UDPglucose 6-dehydrogenase: A3Q34_09425.
* Ethanol <=> Acetaldehyde. Ethanol + NAD+ <=> Acetaldehyde + NADH + H+ (R00754, EC 1.1.1.1). Catalysed by S-(hydroxymethyl)glutathione dehydrogenase / alcohol dehydrogenase: A3Q34_05885, A3Q34_11275; alcohol dehydrogenase, propanol-preferring: A3Q34_04260.
* D-Fructose 1-phosphate <=> Glycerone phosphate. D-Fructose 1-phosphate <=> Glycerone phosphate + D-Glyceraldehyde (R02568, EC 4.1.2.13). Catalysed by fructose-bisphosphate aldolase, class II: A3Q34_07490, A3Q34_10545.
* alpha-D-Glucose <=> beta-D-Glucose (R01602, EC 5.1.3.3). Catalysed by aldose 1-epimerase: A3Q34_13150.
* beta-D-Glucose <=> beta-D-Glucose 6-phosphate. ATP + beta-D-Glucose <=> ADP + beta-D-Glucose 6-phosphate (R01600, EC 2.7.1.2). Catalysed by glucokinase: A3Q34_01360.
* alpha-D-Glucose <=> alpha-D-Glucose 6-phosphate. ATP + alpha-D-Glucose <=> ADP + alpha-D-Glucose 6-phosphate (R01786, EC 2.7.1.2). Catalysed by glucokinase: A3Q34_01360.
* D-Glucose 1-phosphate <=> alpha-D-Glucose 6-phosphate (R00959, EC 5.4.2.2). Catalysed by phosphoglucomutase: A3Q34_16100.
* Butanoyl-CoA <=> Crotonoyl-CoA. Butanoyl-CoA + NAD+ <=> Crotonoyl-CoA + NADH + H+ (R01171, EC 1.3.1.44). Catalysed by enoyl-[acyl-carrier protein] reductase / trans-2-enoyl-CoA reductase (NAD+): A3Q34_14570.
* Benzoyl phosphate <=> Benzoate. Benzoyl phosphate + H2O <=> Benzoate + Orthophosphate (R01421, EC 3.6.1.7). Catalysed by acylphosphatase: A3Q34_18770.
* Pyridoxamine <=> Pyridoxal. Pyridoxamine + H2O + Oxygen <=> Pyridoxal + Ammonia + Hydrogen peroxide (R01710, EC 1.4.3.5). Catalysed by pyridoxamine 5'-phosphate oxidase: A3Q34_05975.
* Pyridoxine <=> Pyridoxal. Pyridoxine + Oxygen <=> Pyridoxal + Hydrogen peroxide (R01711, EC 1.4.3.5). Catalysed by pyridoxamine 5'-phosphate oxidase: A3Q34_05975.
* L-Homoserine <=> O-Phospho-L-homoserine. ATP + L-Homoserine <=> ADP + O-Phospho-L-homoserine (R01771, EC 2.7.1.39). Catalysed by homoserine kinase: A3Q34_07730.
* O-Phospho-L-homoserine <=> L-Threonine. O-Phospho-L-homoserine + H2O <=> L-Threonine + Orthophosphate (R01466, EC 4.2.3.1). Catalysed by threonine synthase: A3Q34_07735.
* L-Threonine <=> Glycine. L-Threonine <=> Glycine + Acetaldehyde (R00751, EC 4.1.2.48). Catalysed by threonine aldolase: A3Q34_07015.
* L-Homoserine <=> L-Aspartate 4-semialdehyde. L-Homoserine + NAD+ <=> L-Aspartate 4-semialdehyde + NADH + H+ (R01773, EC 1.1.1.3). Catalysed by bifunctional aspartokinase / homoserine dehydrogenase 1: thrA; bifunctional aspartokinase / homoserine dehydrogenase 2: A3Q34_09190.
* L-Homoserine <=> L-Aspartate 4-semialdehyde. L-Homoserine + NADP+ <=> L-Aspartate 4-semialdehyde + NADPH + H+ (R01775, EC 1.1.1.3). Catalysed by bifunctional aspartokinase / homoserine dehydrogenase 1: thrA; bifunctional aspartokinase / homoserine dehydrogenase 2: A3Q34_09190.
* L-Homoserine <=> O-Succinyl-L-homoserine. Succinyl-CoA + L-Homoserine <=> CoA + O-Succinyl-L-homoserine (R01777, EC 2.3.1.46). Catalysed by homoserine O-succinyltransferase/O-acetyltransferase: A3Q34_05770.
* N-Succinyl-LL-2,6-diaminoheptanedioate <=> LL-2,6-Diaminoheptanedioate. N-Succinyl-LL-2,6-diaminoheptanedioate + H2O <=> Succinate + LL-2,6-Diaminoheptanedioate (R02734, EC 3.5.1.18). Catalysed by succinyl-diaminopimelate desuccinylase: A3Q34_02310.
* LL-2,6-Diaminoheptanedioate <=> meso-2,6-Diaminoheptanedioate (R02735, EC 5.1.1.7). Catalysed by diaminopimelate epimerase: dapF (A3Q34_10740).
* meso-2,6-Diaminoheptanedioate <=> L-Lysine. meso-2,6-Diaminoheptanedioate <=> L-Lysine + CO2 (R00451, EC 4.1.1.20). Catalysed by diaminopimelate decarboxylase: A3Q34_10735.
* 2-Carboxy-2,5-dihydro-5-oxofuran-2-acetate <=> 2-Oxo-2,3-dihydrofuran-5-acetate. 2-Carboxy-2,5-dihydro-5-oxofuran-2-acetate <=> 2-Oxo-2,3-dihydrofuran-5-acetate + CO2 (R03470, EC 4.1.1.44). Catalysed by 4-carboxymuconolactone decarboxylase: A3Q34_04180.
* 3-Hydroxy-3-(4-methylpent-3-en-1-yl)glutaryl-CoA <=> 7-Methyl-3-oxo-6-octenoyl-CoA. 3-Hydroxy-3-(4-methylpent-3-en-1-yl)glutaryl-CoA <=> 7-Methyl-3-oxo-6-octenoyl-CoA + Acetate (R08090, EC 4.1.3.4). Catalysed by hydroxymethylglutaryl-CoA lyase: A3Q34_16555.
* 7-Methyl-3-oxo-6-octenoyl-CoA <=> 5-Methylhex-4-enoyl-CoA + Acetyl-CoA. 7-Methyl-3-oxo-6-octenoyl-CoA + CoA <=> 5-Methylhex-4-enoyl-CoA + Acetyl-CoA (R08091, EC 2.3.1.16). Catalysed by acetyl-CoA acyltransferase: fadA, A3Q34_14945, A3Q34_19640.
* (2E)-5-Methylhexa-2,4-dienoyl-CoA <=> 3-Hydroxy-5-methylhex-4-enoyl-CoA. (2E)-5-Methylhexa-2,4-dienoyl-CoA + H2O <=> 3-Hydroxy-5-methylhex-4-enoyl-CoA (R08093, EC 4.2.1.17). Catalysed by 3-hydroxyacyl-CoA dehydrogenase / enoyl-CoA hydratase / 3-hydroxybutyryl-CoA epimerase: fadJ; 3-hydroxyacyl-CoA dehydrogenase / enoyl-CoA hydratase / 3-hydroxybutyryl-CoA epimerase / enoyl-CoA isomerase: fadB.
* 3-Hydroxy-5-methylhex-4-enoyl-CoA <=> 5-Methyl-3-oxo-4-hexenoyl-CoA. 3-Hydroxy-5-methylhex-4-enoyl-CoA + NAD+ <=> 5-Methyl-3-oxo-4-hexenoyl-CoA + NADH + H+ (R08094, EC 1.1.1.35). Catalysed by 3-hydroxyacyl-CoA dehydrogenase / enoyl-CoA hydratase / 3-hydroxybutyryl-CoA epimerase: fadJ; 3-hydroxyacyl-CoA dehydrogenase / enoyl-CoA hydratase / 3-hydroxybutyryl-CoA epimerase / enoyl-CoA isomerase: fadB.
* 5-Methyl-3-oxo-4-hexenoyl-CoA <=> 3-Methylcrotonyl-CoA. 5-Methyl-3-oxo-4-hexenoyl-CoA + CoA <=> 3-Methylcrotonyl-CoA + Acetyl-CoA (R08095, EC 2.3.1.16). Catalysed by acetyl-CoA acyltransferase: fadA, A3Q34_14945, A3Q34_19640.
* O-Phospho-L-serine <=> 3-Phosphonooxypyruvate. O-Phospho-L-serine + 2-Oxoglutarate <=> 3-Phosphonooxypyruvate + L-Glutamate (R04173, EC 2.6.1.52). Catalysed by phosphoserine aminotransferase: A3Q34_02055.
* 2,3,4,5-Tetrahydrodipicolinate <=> (2S,4S)-4-Hydroxy-2,3,4,5-tetrahydrodipicolinate. 2,3,4,5-Tetrahydrodipicolinate + NAD+ + H2O <=> (2S,4S)-4-Hydroxy-2,3,4,5-tetrahydrodipicolinate + NADH + H+ (R04198, EC 1.17.1.8). Catalysed by 4-hydroxy-tetrahydrodipicolinate reductase: A3Q34_17345.
* 2,3,4,5-Tetrahydrodipicolinate <=> (2S,4S)-4-Hydroxy-2,3,4,5-tetrahydrodipicolinate. 2,3,4,5-Tetrahydrodipicolinate + NADP+ + H2O <=> (2S,4S)-4-Hydroxy-2,3,4,5-tetrahydrodipicolinate + NADPH + H+ (R04199, EC 1.17.1.8). Catalysed by 4-hydroxy-tetrahydrodipicolinate reductase: A3Q34_17345.
* 2,3,4,5-Tetrahydrodipicolinate <=> N-Succinyl-2-L-amino-6-oxoheptanedioate. Succinyl-CoA + 2,3,4,5-Tetrahydrodipicolinate + H2O <=> CoA + N-Succinyl-2-L-amino-6-oxoheptanedioate (R04365, EC 2.3.1.117). Catalysed by 2,3,4,5-tetrahydropyridine-2,6-dicarboxylate N-succinyltransferase: dapD (A3Q34_03350), A3Q34_11625.
* N-Succinyl-LL-2,6-diaminoheptanedioate <=> N-Succinyl-2-L-amino-6-oxoheptanedioate. N-Succinyl-LL-2,6-diaminoheptanedioate + 2-Oxoglutarate <=> N-Succinyl-2-L-amino-6-oxoheptanedioate + L-Glutamate (R04475, EC 2.6.1.17). Catalysed by acetylornithine/N-succinyldiaminopimelate aminotransferase: A3Q34_12765.
* Chloroacetaldehyde <=> Chloroacetic acid. Chloroacetaldehyde + NAD+ + H2O <=> Chloroacetic acid + NADH + H+ (R05286, EC 1.2.1.3). Catalysed by aldehyde dehydrogenase (NAD+): A3Q34_02425, A3Q34_17635.
* trans-3-Chloro-2-propene-1-ol <=> trans-3-Chloroallyl aldehyde. trans-3-Chloro-2-propene-1-ol + NAD+ <=> trans-3-Chloroallyl aldehyde + NADH + H+ (R05233, EC 1.1.1.1). Catalysed by S-(hydroxymethyl)glutathione dehydrogenase / alcohol dehydrogenase: A3Q34_05885, A3Q34_11275; alcohol dehydrogenase, propanol-preferring: A3Q34_04260.
* trans-3-Chloroallyl aldehyde <=> trans-3-Chloroacrylic acid. trans-3-Chloroallyl aldehyde + H2O <=> trans-3-Chloroacrylic acid + 2 H+ (R05237, EC 1.2.1.3). Catalysed by aldehyde dehydrogenase (NAD+): A3Q34_02425, A3Q34_17635.
* cis-3-Chloro-2-propene-1-ol <=> cis-3-Chloroallyl aldehyde. cis-3-Chloro-2-propene-1-ol + NAD+ <=> cis-3-Chloroallyl aldehyde + NADH + H+ (R05234, EC 1.1.1.1). Catalysed by S-(hydroxymethyl)glutathione dehydrogenase / alcohol dehydrogenase: A3Q34_05885, A3Q34_11275; alcohol dehydrogenase, propanol-preferring: A3Q34_04260.
* cis-3-Chloroallyl aldehyde <=> cis-3-Chloroacrylic acid. cis-3-Chloroallyl aldehyde + H2O <=> cis-3-Chloroacrylic acid + 2 H+ (R05238, EC 1.2.1.3). Catalysed by aldehyde dehydrogenase (NAD+): A3Q34_02425, A3Q34_17635.
* Benzoylacetyl-CoA <=> Benzoyl-CoA. Benzoylacetyl-CoA + CoA <=> Benzoyl-CoA + Acetyl-CoA (R05506, EC 2.3.1.16). Catalysed by acetyl-CoA acyltransferase: fadA, A3Q34_14945, A3Q34_19640.
* 1-Hydroxymethylnaphthalene <=> 1-Naphthaldehyde. 1-Hydroxymethylnaphthalene + NAD+ <=> 1-Naphthaldehyde + NADH + H+ (R06917, EC 1.1.1.1). Catalysed by S-(hydroxymethyl)glutathione dehydrogenase / alcohol dehydrogenase: A3Q34_05885, A3Q34_11275; alcohol dehydrogenase, propanol-preferring: A3Q34_04260.
* (2-Naphthyl)methanol <=> 2-Naphthaldehyde. (2-Naphthyl)methanol + NAD+ <=> 2-Naphthaldehyde + NADH + H+ (R06927, EC 1.1.1.1). Catalysed by S-(hydroxymethyl)glutathione dehydrogenase / alcohol dehydrogenase: A3Q34_05885, A3Q34_11275; alcohol dehydrogenase, propanol-preferring: A3Q34_04260.
* 2-Phenylacetamide <=> Phenylacetic acid. 2-Phenylacetamide + H2O <=> Phenylacetic acid + Ammonia (R02540, EC 3.5.1.4). Catalysed by amidase: A3Q34_05220.
* Benzamide <=> Benzoate. Benzamide + H2O <=> Benzoate + Ammonia (R05590, EC 3.5.1.4). Catalysed by amidase: A3Q34_05220.
* Trinitrotoluene <=> 4-Hydroxylamino-2,6-dinitrotoluene. Trinitrotoluene + 2 NADPH + 2 H+ <=> 4-Hydroxylamino-2,6-dinitrotoluene + 2 NADP+ + H2O (R08014, EC 1.-.-.-). Catalysed by N-ethylmaleimide reductase: A3Q34_18575.
* Trinitrotoluene <=> 4-Hydroxylamino-2,6-dinitrotoluene. Trinitrotoluene + 2 NADH + 2 H+ <=> 4-Hydroxylamino-2,6-dinitrotoluene + 2 NAD+ + H2O (R08017, EC 1.-.-.-). Catalysed by N-ethylmaleimide reductase: A3Q34_18575.
* Trinitrotoluene <=> 2-Hydroxylamino-4,6-dinitrotoluene. Trinitrotoluene + 2 NADH + 2 H+ <=> 2-Hydroxylamino-4,6-dinitrotoluene + 2 NAD+ + H2O (R08042, EC 1.-.-.-). Catalysed by N-ethylmaleimide reductase: A3Q34_18575.
* 3,24-Dioxocholest-4-en-26-oyl-CoA <=> 3-Oxochol-4-en-24-oyl-CoA. 3,24-Dioxocholest-4-en-26-oyl-CoA + CoA <=> 3-Oxochol-4-en-24-oyl-CoA + Propanoyl-CoA (R13467, EC 2.3.1.16). Catalysed by acetyl-CoA acyltransferase: fadA, A3Q34_14945, A3Q34_19640.
* 3,22-Dioxochol-4-en-24-oyl-CoA <=> 3-Oxopregnene-20-carboxyl-CoA. 3,22-Dioxochol-4-en-24-oyl-CoA + CoA <=> 3-Oxopregnene-20-carboxyl-CoA + Acetyl-CoA (R13471, EC 2.3.1.16). Catalysed by acetyl-CoA acyltransferase: fadA, A3Q34_14945, A3Q34_19640.
* 3-[(3aS,4S,5R,7aS)-5-Hydroxy-7a-methyl-1-oxooctahydro-1H-inden-4-yl]-3-oxopropanoyl-CoA <=> (3aS,4S,5R,7aS)-5-Hydroxy-7a-methyl-1-oxooctahydro-1H-indene-4-carboxyl-CoA + Acetyl-CoA. 3-[(3aS,4S,5R,7aS)-5-Hydroxy-7a-methyl-1-oxooctahydro-1H-inden-4-yl]-3-oxopropanoyl-CoA + CoA <=> (3aS,4S,5R,7aS)-5-Hydroxy-7a-methyl-1-oxooctahydro-1H-indene-4-carboxyl-CoA + Acetyl-CoA (R13479, EC 2.3.1.16). Catalysed by acetyl-CoA acyltransferase: fadA, A3Q34_14945, A3Q34_19640.
* 9-Carboxy-6-methyl-3,7-dioxononanoyl-CoA <=> 7-Carboxy-4-methyl-5-oxoheptanoyl-CoA. 9-Carboxy-6-methyl-3,7-dioxononanoyl-CoA + CoA <=> 7-Carboxy-4-methyl-5-oxoheptanoyl-CoA + Acetyl-CoA (R13483, EC 2.3.1.16). Catalysed by acetyl-CoA acyltransferase: fadA, A3Q34_14945, A3Q34_19640.

[Other genes on the map]
* A3Q34_15050: 2Fe-2S ferredoxin [K04755]

[Modules complete in this genome]
* Pentose phosphate pathway (Pentose phosphate cycle) (M00004)
* Pentose phosphate pathway, oxidative phase, glucose-6P => ribulose-5P (M00006)
* Pentose phosphate pathway, non-oxidative phase, fructose-6P => ribose-5P (M00007)
* Entner-Doudoroff pathway, glucose-6P => glyceraldehyde-3P + pyruvate (M00008)
* Assimilatory sulfate reduction, sulfate => H2S (M00176)
* Dissimilatory nitrate reduction, nitrate => ammonia (M00530)
* Phosphate acetyltransferase-acetate kinase pathway, acetyl-CoA => acetate (M00579)
* Methylcitrate cycle (M00982)

[Related pathways]
* Glycolysis / Gluconeogenesis; Citrate cycle (TCA cycle); Pentose phosphate pathway; Fructose and mannose metabolism; Ascorbate and aldarate metabolism; Purine metabolism; Glycine, serine and threonine metabolism; Lysine biosynthesis; Lysine degradation; Tyrosine metabolism; Phenylalanine metabolism; Chlorocyclohexane and chlorobenzene degradation; Benzoate degradation; Fluorobenzoate degradation; Inositol phosphate metabolism; Pyruvate metabolism; Toluene degradation; Chloroalkane and chloroalkene degradation; Naphthalene degradation; Aminobenzoate degradation; Glyoxylate and dicarboxylate metabolism; Nitrotoluene degradation; Styrene degradation; Methane metabolism; Carbon fixation by Calvin cycle; Other carbon fixation pathways; Vitamin B6 metabolism; Nicotinate and nicotinamide metabolism; Pinene, camphor and geraniol degradation; Nitrogen metabolism; Sulfur metabolism; Caprolactam degradation
